One subsystem of Enterobacter_6 (cgj-tang/MAMBO_MCMC_run), a genome-scale metabolic model of an organism or community that the file does not name: 72 reactions and 58 genes.
The model file names no subsystems; reactions are grouped by the subsystem or pathway that their identifiers have in BiGG, VMH, KEGG or MetaCyc, so a group may be only a fragment of its pathway.

- ATP + trdrd -> H2O + dATP + trdox in the cytosol_0. Ribonucleotide reductase: ATP (EC 1.17.4.2), encoded by kb|g.3092.peg.5238.
- ATP + dADP <-> ADP + dATP in the cytosol_0. ATP:nucleoside-diphosphate phosphatransferase (EC 2.7.4.6), encoded by kb|g.3092.peg.3502.
- ATP + Sulfate + H+ <-> PPi + APS in the cytosol_0. ATP:sulfate adenylyltransferase (EC 2.7.7.4), encoded by (kb|g.3092.peg.3316) or (kb|g.3092.peg.3697).
- ATP + APS <-> ADP + 3-phosphoadenylylsulfate in the cytosol_0. ATP:adenylylsulfate 3'-phosphotransferase (EC 2.7.1.25), encoded by kb|g.3092.peg.3792.
- H2O + O2 + Urate <-> H2O2 + 5-Hydroxyisourate in the cytosol_0. Urate:oxygen oxidoreductase (EC 1.7.3.3), encoded by kb|g.3092.peg.2395.
- ATP + GTP <-> AMP + Guanosine 5'-triphosphate,3'-diphosphate in the cytosol_0. ATP:GTP 3'-pyrophosphotransferase (EC 2.7.6.5), encoded by (kb|g.3092.peg.3258) or (kb|g.3092.peg.3915).
- H2O + Guanosine 5'-triphosphate,3'-diphosphate -> Phosphate + H+ + Guanosine 3',5'-bis(diphosphate) in the cytosol_0. Guanosine 3'-diphosphate 5'-triphosphate 5'-phosphohydrolase (EC 3.6.1.11, 3.6.1.40), encoded by kb|g.3092.peg.4528.
- H2O + Guanosine 3',5'-bis(diphosphate) -> PPi + GDP in the cytosol_0. Guanosine-3',5'-bis(diphosphate) 3'-pyrophosphohydrolase (EC 3.1.7.2), encoded by kb|g.3092.peg.3258.
- ADP + trdrd -> H2O + dADP + trdox in the cytosol_0. Ribonucleotide reductase: ADP (EC 1.17.4.1), encoded by (kb|g.3092.peg.2692) or (kb|g.3092.peg.2960) or ((kb|g.3092.peg.3450) and (kb|g.3092.peg.3596) and (kb|g.3092.peg.3575)).
- ATP + dAMP <-> ADP + dADP in the cytosol_0. ATP:AMP phosphotransferase (EC 2.7.4.11, 2.7.4.3), encoded by kb|g.3092.peg.364.
- H2O + dAMP -> Phosphate + H+ + Deoxyadenosine in the cytosol_0. 2'-Deoxyadenosine 5'-monophosphate phosphohydrolase (EC 3.1.3.5), encoded by kb|g.3092.peg.301.
- H2O + H+ + Deoxyadenosine -> NH3 + Deoxyinosine in the cytosol_0. Deoxyadenosine aminohydrolase (EC 3.5.4.4), encoded by kb|g.3092.peg.1391.
- Phosphate + H+ + Deoxyinosine <-> HYXN + deoxyribose-1-phosphate in the cytosol_0. Deoxyinosine:orthophosphate ribosyltransferase (EC 2.4.2.1, 2.4.2.4), encoded by (kb|g.3092.peg.329) or (kb|g.3092.peg.1055).
- PRPP + HYXN -> PPi + IMP in the cytosol_0. IMP:pyrophosphate phosphoribosyltransferase (EC 2.4.2.8), encoded by kb|g.3092.peg.200.
- ATP + Inosine <-> ADP + IMP in the cytosol_0. ATP:inosine 5'-phosphotransferase (EC 2.7.1.73), encoded by kb|g.3092.peg.944.
- H2O + IMP <-> FAICAR in the cytosol_0. IMP 1,2-hydrolase (decyclizing) (EC 2.1.2.3, 3.5.4.10), encoded by (kb|g.3092.peg.4768) and (kb|g.3092.peg.4768).
- 10-Formyltetrahydrofolate + AICAR <-> Tetrahydrofolate + FAICAR in the cytosol_0. 10-Formyltetrahydrofolate:5'-phosphoribosyl-5-amino-4- (EC 2.1.2.3), encoded by (kb|g.3092.peg.4768) and (kb|g.3092.peg.4768).
- 10-Formyltetrahydrofolate + GAR <-> H+ + Tetrahydrofolate + N-Formyl-GAR in the cytosol_0. 10-Formyltetrahydrofolate:5'-phosphoribosylglycinamide (EC 2.1.2.2), encoded by kb|g.3092.peg.3140.
- H2O + ATP + L-Glutamine + N-Formyl-GAR -> ADP + Phosphate + L-Glutamate + H+ + 5'-Phosphoribosylformylglycinamidine in the cytosol_0. 5'-Phosphoribosylformylglycinamide:L-glutamine amido-ligase (EC 6.3.5.3), encoded by unknown gene and (kb|g.3092.peg.3000) and (kb|g.3092.peg.3000).
- ATP + 5'-Phosphoribosylformylglycinamidine <-> ADP + Phosphate + H+ + AIR in the cytosol_0. 2-(Formamido)-N1-(5-phosphoribosyl)acetamidine cyclo-ligase (EC 6.3.3.1), encoded by kb|g.3092.peg.3062.
- H2O + NAD + IMP <-> NADH + H+ + XMP in the cytosol_0. IMP:NAD+ oxidoreductase (EC 1.1.1.205), encoded by kb|g.3092.peg.3044.
- H2O + ATP + L-Glutamine + XMP -> PPi + AMP + L-Glutamate + H+ + GMP in the cytosol_0. Xanthosine-5'-phosphate:L-glutamine amido-ligase (AMP-forming) (EC 6.3.5.2), encoded by kb|g.3092.peg.3264.
- ATP + GMP <-> ADP + GDP in the cytosol_0. ATP:(d)GMP phosphotransferase (EC 2.7.4.8), encoded by (kb|g.3092.peg.3441) or (kb|g.3092.peg.4700).
- NADPH + 2 H+ + GMP -> NADP + NH3 + IMP in the cytosol_0. NADH:guanosine-5'-phosphate oxidoreductase(deaminating) (EC 1.6.6.8, 1.7.1.7), encoded by kb|g.3092.peg.872.
- GTP + L-Aspartate + IMP -> Phosphate + GDP + 2 H+ + Adenylosuccinate in the cytosol_0. IMP:L-aspartate ligase (GDP-forming) (EC 6.3.4.4), encoded by kb|g.3092.peg.5097.
- Adenylosuccinate <-> AMP + Fumarate in the cytosol_0. N6-(1,2-Dicarboxyethyl)AMP AMP-lyase (EC 4.3.2.2), encoded by kb|g.3092.peg.1522.
- SAICAR <-> Fumarate + AICAR in the cytosol_0. 1-(5'-Phosphoribosyl)-5-amino-4-(N-succinocarboxamide)-imidazole (EC 4.3.2.2), encoded by kb|g.3092.peg.1522.
- H2O + IMP -> Phosphate + H+ + Inosine in the cytosol_0. Inosine 5'-monophosphate phosphohydrolase (EC 3.1.3.5, 3.1.3.99), encoded by kb|g.3092.peg.301.
- H2O + Inosine <-> D-Ribose + HYXN in the cytosol_0. Inosine ribohydrolase (EC 3.2.2.1, 3.2.2.2, 3.2.2.8), encoded by kb|g.3092.peg.2818.
- H2O + Adenosine <-> D-Ribose + Adenine in the cytosol_0. Adenosine ribohydrolase (EC 3.2.2.1, 3.2.2.7, 3.2.2.8), encoded by kb|g.3092.peg.2818.
- H2O + Guanosine <-> D-Ribose + Guanine in the cytosol_0. Guanosine ribohydrolase (EC 3.2.2.1, 3.2.2.8), encoded by kb|g.3092.peg.2818.
- H2O + Xanthosine <-> D-Ribose + XAN in the cytosol_0. Xanthosine ribohydrolase (EC 3.2.2.1, 3.2.2.8), encoded by kb|g.3092.peg.2818.
- Phosphate + H+ + Xanthosine <-> XAN + Ribose 1-phosphate in the cytosol_0. Xanthosine:orthophosphate ribosyltransferase (EC 2.4.2.-, 2.4.2.1), encoded by (kb|g.3092.peg.329) or (kb|g.3092.peg.1055).
- PRPP + XAN -> PPi + XMP in the cytosol_0. XMP:pyrophosphate phosphoribosyltransferase (EC 2.4.2.22, 2.4.2.8), encoded by (kb|g.3092.peg.200) or (kb|g.3092.peg.941).
- H2O + XMP -> Phosphate + H+ + Xanthosine in the cytosol_0. Xanthosine 5'-phosphate phosphohydrolase (EC 3.1.3.5), encoded by kb|g.3092.peg.301.
- Phosphate + H+ + Adenosine <-> Adenine + Ribose 1-phosphate in the cytosol_0. Adenosine:orthophosphate ribosyltransferase (EC 2.4.2.1), encoded by (kb|g.3092.peg.329) or (kb|g.3092.peg.1055).
- H2O + H+ + Adenine -> NH3 + HYXN in the cytosol_0. Adenine aminohydrolase (EC 3.5.4.2), encoded by kb|g.3092.peg.2067.
- Phosphate + H+ + Inosine <-> HYXN + Ribose 1-phosphate in the cytosol_0. inosine:orthophosphate ribosyltransferase (EC 2.4.2.1, 2.4.2.15), encoded by (kb|g.3092.peg.329) or (kb|g.3092.peg.1055).
- Phosphate + H+ + Guanosine <-> Guanine + Ribose 1-phosphate in the cytosol_0. guanosine:orthophosphate ribosyltransferase (EC 2.4.2.1, 2.4.2.15), encoded by (kb|g.3092.peg.329) or (kb|g.3092.peg.1055).
- Phosphate + H+ + Deoxyguanosine <-> Guanine + deoxyribose-1-phosphate in the cytosol_0. Deoxyguanosine:orthophosphate ribosyltransferase (EC 2.4.2.1, 2.4.2.4), encoded by (kb|g.3092.peg.329) or (kb|g.3092.peg.1055).
- PRPP + Guanine -> PPi + GMP in the cytosol_0. GMP:pyrophosphate phosphoribosyltransferase (EC 2.4.2.22, 2.4.2.7, 2.4.2.8), encoded by (kb|g.3092.peg.200) or (kb|g.3092.peg.941).
- H2O + GMP -> Phosphate + H+ + Guanosine in the cytosol_0. Guanosine 5'-monophosphate phosphohydrolase (EC 3.1.3.5), encoded by kb|g.3092.peg.301.
- ATP + Guanosine <-> ADP + GMP in the cytosol_0. ATP:inosine 5'-phosphotransferase (EC 2.7.1.73), encoded by kb|g.3092.peg.944.
- H2O + H+ + Guanine -> NH3 + XAN in the cytosol_0. Guanine aminohydrolase (EC 3.5.4.3), encoded by kb|g.3092.peg.2331.
- Phosphate + H+ + Deoxyadenosine <-> Adenine + deoxyribose-1-phosphate in the cytosol_0. Deoxyadenosine:orthophosphate ribosyltransferase (EC 2.4.2.1), encoded by (kb|g.3092.peg.329) or (kb|g.3092.peg.1055).
- H2O + AMP <-> ribose-5-phosphate + Adenine in the cytosol_0. AMP phosphoribohydrolase (EC 3.2.2.4), encoded by kb|g.3092.peg.2564.
- PRPP + Adenine -> PPi + AMP in the cytosol_0. AMP:pyrophosphate phosphoribosyltransferase (EC 2.4.2.7, 2.4.2.8), encoded by kb|g.3092.peg.195.
- H2O + 2',3'-Cyclic AMP -> 3'-AMP in the cytosol_0. 2',3'-Cyclic AMP 3'-nucleotidohydrolase (EC 3.1.4.16), encoded by kb|g.3092.peg.5065.
- ATP + L-Aspartate + 5'-Phosphoribosyl-4-carboxy-5-aminoimidazole -> ADP + Phosphate + 2 H+ + SAICAR in the cytosol_0. 1-(5-Phosphoribosyl)-5-amino-4-carboxyimidazole:L-aspartate ligase (EC 6.3.2.6), encoded by kb|g.3092.peg.3098.
- H2O + AppppA -> 2 ADP in the cytosol_0. P1,P4-Bis(5'-nucleosyl)-tetraphosphate nucleotidebisphosphohydrolase (EC 3.6.1.41), encoded by kb|g.3092.peg.836.
- H2O + ADPribose -> AMP + ribose-5-phosphate in the cytosol_0. ADPribose ribophosphohydrolase (EC 3.6.1.-, 3.6.1.13, 3.6.1.21), encoded by kb|g.3092.peg.3263.
- ATP + IDP <-> ADP + ITP in the cytosol_0. ATP:nucleoside-diphosphate phosphatransferase (EC 2.7.4.6), encoded by kb|g.3092.peg.3502.
- H2O + 2',3'-Cyclic GMP -> Gp in the cytosol_0. 2',3'-Cyclic GMP 3'-nucleotidohydrolase (EC 3.1.4.16), encoded by kb|g.3092.peg.5065.
- GTP + trdrd -> H2O + dGTP + trdox in the cytosol_0. Ribonucleotide reductase: GTP (EC 1.17.4.2), encoded by kb|g.3092.peg.5238.
- H2O + dGTP <-> H+ + Deoxyguanosine + Triphosphate in the cytosol_0. dGTP triphosphohydrolase (EC 3.1.5.1), encoded by kb|g.3092.peg.469.
- ATP + dGDP <-> ADP + dGTP in the cytosol_0. ATP:nucleoside-diphosphate phosphatransferase (EC 2.7.4.6), encoded by kb|g.3092.peg.3502.
- H2O + L-Glutamine + PRPP -> PPi + L-Glutamate + 5-Phosphoribosylamine in the cytosol_0. 5-Phosphoribosylamine:pyrophosphate phosphoribosyltransferase (EC 2.4.2.14), encoded by kb|g.3092.peg.3956.
- ATP + Glycine + 5-Phosphoribosylamine -> ADP + Phosphate + H+ + GAR in the cytosol_0. 5-Phospho-D-ribosylamine:glycine ligase (ADP-forming) (EC 6.3.4.13), encoded by kb|g.3092.peg.4499.
- ATP + AMP <-> 2 ADP in the cytosol_0. ATP:AMP phosphotransferase (EC 2.7.4.3), encoded by kb|g.3092.peg.364.
- H+ + 5'-Phosphoribosyl-4-carboxy-5-aminoimidazole -> CO2 + AIR in the cytosol_0. 1-(5-Phospho-D-ribosyl)-5-amino-4-imidazolecarboxylate carboxy-lyase (EC 4.1.1.21), encoded by (kb|g.3092.peg.107) or (kb|g.3092.peg.501).
- GDP + trdrd -> H2O + dGDP + trdox in the cytosol_0. Ribonucleotide reductase: GDP (EC 1.17.4.1), encoded by (kb|g.3092.peg.2692) or (kb|g.3092.peg.2960) or ((kb|g.3092.peg.3450) and (kb|g.3092.peg.3596) and (kb|g.3092.peg.3575)).
- ATP + dGMP <-> ADP + dGDP in the cytosol_0. ATP:(d)GMP phosphotransferase (EC 2.7.4.12, 2.7.4.8), encoded by (kb|g.3092.peg.3441) or (kb|g.3092.peg.4700).
- ATP -> PPi + cAMP in the cytosol_0. ATP pyrophosphate-lyase (cyclizing) (EC 4.6.1.1), encoded by (kb|g.3092.peg.4841) or (kb|g.3092.peg.3542).
- H2O + dGMP -> Phosphate + H+ + Deoxyguanosine in the cytosol_0. 2'-Deoxyguanosine 5'-monophosphate phosphohydrolase (EC 3.1.3.5), encoded by kb|g.3092.peg.301.
- H2O + AMP -> Phosphate + H+ + Adenosine in the cytosol_0. Adenosine 5'-monophosphate phosphohydrolase (EC 3.1.3.5), encoded by kb|g.3092.peg.301.
- H2O + H+ + Adenosine -> NH3 + Inosine in the cytosol_0. Adenosine aminohydrolase (EC 3.5.4.4), encoded by kb|g.3092.peg.1391.
- ATP + GDP <-> ADP + GTP in the cytosol_0. ATP:nucleoside-diphosphate phosphatransferase (EC 2.7.4.6), encoded by kb|g.3092.peg.3502.
- ATP + CO2 + NH3 <-> ADP + H+ + Carbamoylphosphate in the cytosol_0. ATP:carbamate phosphotransferase (EC 2.7.2.2), encoded by (kb|g.3092.peg.3423) or (kb|g.3092.peg.5170).
- H2O + 2 H+ + Urea -> CO2 + 2 NH3 in the cytosol_0. Urea amidohydrolase (EC 3.5.1.5), encoded by ((kb|g.3092.peg.3992) and (kb|g.3092.peg.3815) and (kb|g.3092.peg.3346) and (kb|g.3092.peg.3160)) or ((kb|g.3092.peg.3465) and (kb|g.3092.peg.3100) and (kb|g.3092.peg.3865)).
- H2O + ATP -> ADP + Phosphate + H+ in the cytosol_0. ATP phosphohydrolase (protein-secreting) (EC 3.6.1.15, 3.6.1.3, 3.6.1.5), encoded by unknown gene.
- H+ + 5-Hydroxy-2-oxo-4-ureido-2,5-dihydro-1H-imidazole-5-carboxylate -> CO2 + (R)-Allantoin in the cytosol_0. rxn04457, encoded by unknown gene.
- H+ + 5-Hydroxy-2-oxo-4-ureido-2,5-dihydro-1H-imidazole-5-carboxylate -> CO2 + Allantoin in the cytosol_0. rxn04456 (EC 4.1.1.-), encoded by unknown gene.

Genes: kb|g.3092.peg.3062, kb|g.3092.peg.329, kb|g.3092.peg.1055, kb|g.3092.peg.5238, kb|g.3092.peg.944, kb|g.3092.peg.1391, kb|g.3092.peg.3316, kb|g.3092.peg.3697, kb|g.3092.peg.2395, kb|g.3092.peg.4768, kb|g.3092.peg.200, kb|g.3092.peg.941, kb|g.3092.peg.3502, kb|g.3092.peg.3258, kb|g.3092.peg.3915, kb|g.3092.peg.2692, kb|g.3092.peg.2960, kb|g.3092.peg.3450, kb|g.3092.peg.3596, kb|g.3092.peg.3575, kb|g.3092.peg.364, kb|g.3092.peg.301, kb|g.3092.peg.3441, kb|g.3092.peg.4700, kb|g.3092.peg.4528, kb|g.3092.peg.1522, kb|g.3092.peg.5065, kb|g.3092.peg.3098, kb|g.3092.peg.836, kb|g.3092.peg.3000, kb|g.3092.peg.2818, kb|g.3092.peg.3263, kb|g.3092.peg.3264, kb|g.3092.peg.3956, kb|g.3092.peg.3044, kb|g.3092.peg.2067, kb|g.3092.peg.872, kb|g.3092.peg.2564, kb|g.3092.peg.107, kb|g.3092.peg.501, kb|g.3092.peg.195, kb|g.3092.peg.5097, kb|g.3092.peg.4841, kb|g.3092.peg.3542, kb|g.3092.peg.3792, kb|g.3092.peg.3140, kb|g.3092.peg.2331, kb|g.3092.peg.469, kb|g.3092.peg.4499, kb|g.3092.peg.3423, kb|g.3092.peg.5170, kb|g.3092.peg.3992, kb|g.3092.peg.3815, kb|g.3092.peg.3346, kb|g.3092.peg.3160, kb|g.3092.peg.3465, kb|g.3092.peg.3100, kb|g.3092.peg.3865

Subsystem: Purine metabolism